GCA_000742135.1 (dienerlab/2026_strain_course): NAD de novo biosynthesis I (from aspartate)
Organism: an organism or community that the file does not name
8 reactions and 8 genes.

reaction | equation | compartment | EC | gene rule | PMID
rxn00105_c0: ATP:nicotinamide-nucleotide adenylyltransferase | ATP + Nicotinamide ribonucleotide ⇌ PPi + NAD | cytosol | 2.7.7.1 | KN046818_1_1160 or KN046818_1_446 | -
rxn00262_c0: L-Aspartic acid:oxygen oxidoreductase (deaminating) | H2O + O2 + L-Aspartate → H2O2 + NH3 + Oxaloacetate | cytosol | 1.4.3.16 | KN046818_1_1215 or KN046818_1_190 or KN046818_1_3658 | -
rxn00338_c0: L-aspartate:oxygen oxidoreductase | O2 + L-Aspartate → H+ + H2O2 + Iminoaspartate | cytosol | 1.4.3.16 | KN046818_1_1215 or KN046818_1_190 or KN046818_1_3658 | -
rxn02988_c0: glycerone phosphate:iminosuccinate alkyltransferase (cyclizing) | Iminoaspartate + Glycerone-phosphate → 2 H2O + Phosphate + Quinolinate | cytosol | 2.5.1.72 | KN046818_1_1232 | -
rxn02402_c0: Nicotinate-nucleotide:pyrophosphate phosphoribosyltransferase (carboxylating) | H+ + PRPP + Quinolinate → PPi + CO2 + Nicotinate ribonucleotide | cytosol | 2.4.2.19 | KN046818_1_568 | -
rxn02155_c0: ATP:nicotinamide-nucleotide adenylyltransferase | ATP + Nicotinate ribonucleotide ⇌ PPi + Deamido-NAD | cytosol | 2.7.7.1 | KN046818_1_1160 or KN046818_1_446 | -
rxn00138_c0: deamido-NAD+:ammonia ligase (AMP-forming) | NH3 + ATP + Deamido-NAD → PPi + 2 H+ + AMP + NAD | cytosol | 6.3.1.5 | KN046818_1_1749 | -
rxn08168_c0: L-aspartate : fumarate oxidoreductase (deaminating) | L-Aspartate + Fumarate → H+ + Succinate + Iminoaspartate | cytosol | 1.4.3.16 | KN046818_1_1215 or KN046818_1_190 or KN046818_1_3658 | -